One subsystem of HOT1A3_5OrMore_nogap_model_SEED_model (wosnat/HOT1A3-model), a genome-scale metabolic model of an organism or community that the file does not name: 4 reactions and 3 genes.
The model file names no subsystems; reactions are grouped by the subsystem or pathway that their identifiers have in BiGG, VMH, KEGG or MetaCyc, so a group may be only a fragment of its pathway.

1. UTP:alpha-D-glucose-1-phosphate uridylyltransferase, EC 2.7.7.9
   UTP + Glucose-1-phosphate => PPi + UDP-glucose  (cytosol_0)
   Genes: ACZ81_RS04730

2. 2-Dehydro-3-deoxy-D-gluconate:NAD+ 5-oxidoreductase, EC 1.1.1.125, 1.1.1.127
   NAD + 2-keto-3-deoxygluconate <=> NADH + H+ + 2,5-Diketo-3-deoxy-D-gluconate  (cytosol_0)
   Genes: ACZ81_RS11845

3. D Galacturonate aldose ketose isomerase, EC 5.3.1.12
   D-Galacturonate <=> D-Tagaturonate  (cytosol_0)
   Genes: ACZ81_RS11880

4. D glucuronate aldose ketose isomerase, EC 5.3.1.12
   Glucuronate <=> D-Fructuronate  (cytosol_0)
   Genes: ACZ81_RS11880

Genes: ACZ81_RS04730, ACZ81_RS11845, ACZ81_RS11880

Subsystem: Pentose and glucuronate interconversions